Pathway: Tyrosine metabolism - Colwellia sp. Arc7-635
KEGG pathway cov00350
Organism: Colwellia sp. Arc7-635 (Prokaryotes > Bacteria > other Gammaproteobacteria > Colwellia)
Derived from the reference map by orthology, which does not show that the pathway is active here.
Class: Metabolism > Amino acid metabolism

Tyrosine degradation, tyrosine => homogentisate (module M00044, partly present):
(1) L-Tyrosine <=> 3-(4-Hydroxyphenyl)pyruvate. L-Tyrosine + 2-Oxoglutarate <=> 3-(4-Hydroxyphenyl)pyruvate + L-Glutamate (R00734, EC 2.6.1.1, 2.6.1.9). Catalysed by aspartate aminotransferase: EKO29_19570; histidinol-phosphate aminotransferase: EKO29_08455.
(2) 3-(4-Hydroxyphenyl)pyruvate => Homogentisate. 3-(4-Hydroxyphenyl)pyruvate + Oxygen <=> Homogentisate + CO2 (R02521, EC 1.13.11.27). Catalysed by 4-hydroxyphenylpyruvate dioxygenase: hppD (EKO29_16270).
(3) Homogentisate => 4-Maleylacetoacetate. Reaction R02519. No gene is listed for this step.
(4) 4-Maleylacetoacetate <=> 4-Fumarylacetoacetate (R03181, EC 5.2.1.2). Catalysed by maleylacetoacetate isomerase: maiA (EKO29_04910).
(5) 4-Fumarylacetoacetate => Acetoacetate + Fumarate. Acetoacetate + Fumarate <=> 4-Fumarylacetoacetate + H2O (R01364, EC 3.7.1.2). Catalysed by fumarylacetoacetase: fahA (EKO29_15380).

Further reactions:
- 5-Carboxymethyl-2-hydroxymuconate <=> 5-Carboxy-2-oxohept-3-enedioate (R04379, EC 5.3.3.10). Catalysed by 5-carboxymethyl-2-hydroxymuconate isomerase: EKO29_15695.
- Succinate semialdehyde => Succinate. Succinate semialdehyde + NAD+ + H2O <=> Succinate + NADH + H+ (R00713, EC 1.2.1.16). Catalysed by succinate-semialdehyde dehydrogenase / glutarate-semialdehyde dehydrogenase: EKO29_09500, EKO29_11710.
- Succinate semialdehyde => Succinate. Succinate semialdehyde + NADP+ + H2O <=> Succinate + NADPH + H+ (R00714, EC 1.2.1.16, 1.2.1.79). Catalysed by succinate-semialdehyde dehydrogenase / glutarate-semialdehyde dehydrogenase: EKO29_09500, EKO29_11710.
- 3,4-Dihydroxyphenylethyleneglycol <=> 3,4-Dihydroxymandelaldehyde. 3,4-Dihydroxyphenylethyleneglycol + NAD+ <=> 3,4-Dihydroxymandelaldehyde + NADH + H+ (R04880, EC 1.1.1.1). Catalysed by S-(hydroxymethyl)glutathione dehydrogenase / alcohol dehydrogenase: EKO29_11085; alcohol dehydrogenase, propanol-preferring: adhP (EKO29_11705); alcohol dehydrogenase: EKO29_10305.
